Glycolysis / Gluconeogenesis in Bifidobacterium gallinarum LMG 11586
Subsystem of EMBL GEMs Bifidobacterium gallinarum LMG 11586, a genome-scale metabolic model of Bifidobacterium gallinarum LMG 11586. It holds 17 reactions and 19 genes.
The model file names no subsystems; reactions are grouped by the subsystem or pathway that their identifiers have in BiGG, VMH, KEGG or MetaCyc, so a group may be only a fragment of its pathway.

1. Enolase (ENO), EC 4.2.1.11
   D-Glycerate 2-phosphate ⇌ H2O + Phosphoenolpyruvate  (cytosol)
   Genes: WP_033506155.1

2. Pyruvate kinase (PYK), EC 2.7.1.40
   ADP + H+ + Phosphoenolpyruvate → ATP + Pyruvate  (cytosol)
   Genes: WP_033506201.1

3. L-lactate dehydrogenase (LDH_L), EC 1.1.1.27
   L-Lactate + NAD+ ⇌ H+ + NADH + Pyruvate  (cytosol)
   Genes: WP_033507596.1

4. Fructose-bisphosphate aldolase (FBA), EC 4.1.2.13
   D-Fructose 1,6-bisphosphate ⇌ Dihydroxyacetone phosphate + Glyceraldehyde 3-phosphate  (cytosol)
   Genes: WP_033506870.1

5. Triose-phosphate isomerase (TPI), EC 5.3.1.1
   Dihydroxyacetone phosphate ⇌ Glyceraldehyde 3-phosphate  (cytosol)
   Genes: WP_033505634.1 or WP_033505636.1

6. Glyceraldehyde-3-phosphate dehydrogenase (GAPD), EC 1.2.1.59
   Glyceraldehyde 3-phosphate + NAD+ + Phosphate ⇌ 3-Phospho-D-glyceroyl phosphate + H+ + NADH  (cytosol)
   Genes: WP_033505974.1

7. Phosphoglycerate kinase (PGK), EC 2.7.2.3
   3-Phospho-D-glycerate + ATP ⇌ 3-Phospho-D-glyceroyl phosphate + ADP  (cytosol)
   Genes: WP_033505634.1

8. Fructose-bisphosphatase (FBP), EC 3.1.3.11
   D-Fructose 1,6-bisphosphate + H2O → D-Fructose 6-phosphate + Phosphate  (cytosol)
   Genes: WP_033506475.1

9. Glucose-6-phosphate isomerase (PGI), EC 5.3.1.9
   D-Glucose 6-phosphate ⇌ D-Fructose 6-phosphate  (cytosol)
   Genes: WP_033505375.1

10. Hexokinase (D-glucose:ATP) (HEX1), EC 2.7.1.2
   ATP + D-Glucose → ADP + D-Glucose 6-phosphate + H+  (cytosol)
   Genes: WP_033506899.1 or WP_033507556.1 or WP_033507559.1

11. Phosphoglycerate mutase (PGM), EC 5.4.2.12
   D-Glycerate 2-phosphate ⇌ 3-Phospho-D-glycerate  (cytosol)
   Genes: WP_033505175.1 or WP_033507482.1 or WP_081929518.1

12. 1,4-alpha-glucan branching enzyme (glycogen -> bglycogen) (GLBRAN2), EC 2.4.1.18
   Glycogen → Branching glycogen  (cytosol)
   Genes: WP_033506186.1

13. Glycogen phosphorylase (GLCP2), EC 2.4.1.1
   Branching glycogen + Phosphate → D-Glucose 1-phosphate  (cytosol)
   Genes: WP_033506945.1

14. Glucose-1-phosphate adenylyltransferase (GLGC), EC 2.7.7.27
   ATP + D-Glucose 1-phosphate + H+ → ADPglucose + Diphosphate  (cytosol)
   Genes: WP_033507451.1

15. Glycogen synthase (ADPGlc) (GLCS1), EC 2.4.1.21
   ADPglucose → ADP + Glycogen + H+  (cytosol)

16. Glycogen phosphorylase (GLCP)
   Glycogen + Phosphate → D-Glucose 1-phosphate  (cytosol)
   Genes: WP_033506186.1 or WP_033506945.1

17. Glycogen debranching enzyme (bglycogen -> glycogen) (GLDBRAN2), EC 2.4.1.18
   Branching glycogen → Glycogen  (cytosol)
   Genes: WP_033506207.1